Organism: Escherichia coli (strain B / BL21-DE3)
Category: Metabolite Pathway / Metabolic
Propagated by homology from SMP0001784

## Description
Phospholipids are membrane components in E. coli. The major phospholipids of E. coli are phosphatidylethanolamine, phosphatidylglycerol, and cardiolipin. All phospholipids contain sn-glycerol-3-phosphate esterified with fatty acids at the sn-1 and sn-2 positions. The reaction starts from a glycerone phosphate (dihydroxyacetone phosphate) produced in glycolysis. The glycerone phosphate is transformed into an sn-glycerol 3-phosphate (glycerol 3 phosphate) by NADPH-driven glycerol-3-phosphate dehydrogenase. sn-Glycerol 3-phosphate is transformed to a 1-acyl-sn-glycerol 3-phosphate (lysophosphatidic acid). This can be achieved by an sn-glycerol-3-phosphate acyltransferase that interacts either with a long-chain acyl-CoA or with an acyl-[acp]. The 1-acyl-sn-glycerol 3-phosphate is transformed into a 1,2-diacyl-sn-glycerol 3-phosphate (phosphatidic acid) through a 1-acylglycerol-3-phosphate O-acyltransferase. This compound is then converted into a CPD-diacylglycerol through a CTP phosphatidate cytididyltransferase. CPD-diacylglycerol can be transformed either into an L-1-phosphatidylserine or an L-1-phosphatidylglycerol-phosphate through a phosphatidylserine synthase or a phosphatidylglycerophosphate synthase, respectively. The L-1-phosphatidylserine transforms into L-1-phosphatidylethanolamine through a phosphatidylserine decarboxylase. On the other hand, L-1-phosphatidylglycerol-phosphate gets transformed into an L-1-phosphatidyl-glycerol through a phosphatidylglycerophosphatase. These 2 products combine to produce a cardiolipin and an ethanolamine. The L-1 phosphatidyl-glycerol can also interact with cardiolipin synthase resulting in a glycerol and a cardiolipin.

Pathway: Phospholipid Biosynthesis CL(12:0/15:0/12:0/15:0) (SMP0561905)